Anthocyanin biosynthesis in Loigolactobacillus backii
Subsystem of Lactobacillus backii strain TMW 1.1992 (Tjmoutinho/Lactobacillus), a genome-scale metabolic model of Loigolactobacillus backii. It holds 6 reactions and 1 gene.
The model file names no subsystems; reactions are grouped by the subsystem or pathway that their identifiers have in BiGG, VMH, KEGG or MetaCyc, so a group may be only a fragment of its pathway.

reaction | equation | compartment | EC | gene rule | PMID
hydroxycinnamoyl-CoA:anthocyanidin 3,5-diglucoside 5-O-glucoside-6'''-O-hydroxycinnamoyltransferase | 4-Coumaroyl-CoA + Pelargonin ⇌ CoA + Pelargonidin 3-O-beta-D-glucoside 5-O-(6-coumaroyl-beta-D-glucoside) | cytosol | 2.3.1.153 | 375175_._22_._peg_._1702 | -
hydroxycinnamoyl-CoA:anthocyanidin 3,5-diglucoside 5-O-glucoside-6'''-O-hydroxycinnamoyltransferase | Caffeoyl-CoA + Cyanin ⇌ CoA + Cyanidin 3-glucoside 5-caffeoylglucoside | cytosol | 2.3.1.153 | 375175_._22_._peg_._1702 | -
hydroxycinnamoyl-CoA:anthocyanidin 3,5-diglucoside 5-O-glucoside-6'''-O-hydroxycinnamoyltransferase | Caffeoyl-CoA + Delphin ⇌ CoA + Delphinidin 3-glucoside 5-caffoyl-glucoside | cytosol | 2.3.1.153 | 375175_._22_._peg_._1702 | -
hydroxycinnamoyl-CoA:anthocyanidin 3,5-diglucoside 5-O-glucoside-6'''-O-hydroxycinnamoyltransferase | 4-Coumaroyl-CoA + Delphin ⇌ CoA + Delphinidin 3-O-beta-D-glucoside 5-O-(6-coumaroyl-beta-D-glucoside) | cytosol | 2.3.1.153 | 375175_._22_._peg_._1702 | -
hydroxycinnamoyl-CoA:anthocyanidin 3,5-diglucoside 5-O-glucoside-6'''-O-hydroxycinnamoyltransferase | Caffeoyl-CoA + Pelargonin ⇌ CoA + Pelargonidin 3-glucoside 5-caffeoylglucoside | cytosol | 2.3.1.153 | 375175_._22_._peg_._1702 | -
hydroxycinnamoyl-CoA:anthocyanidin 3,5-diglucoside 5-O-glucoside-6'''-O-hydroxycinnamoyltransferase | 4-Coumaroyl-CoA + Cyanin ⇌ CoA + Cyanidin 3-O-beta-D-glucoside 5-O-(6-coumaroyl-beta-D-glucoside) | cytosol | 2.3.1.153 | 375175_._22_._peg_._1702 | -